A KEGG organism pathway
Organism: Paenibacillus polymyxa SQR-21 (Prokaryotes > Bacteria > Bacilli > Paenibacillus)
Projected from a reference pathway through KEGG orthologs, so not all of it need apply to this organism.

## Reactions
beta-Alanine => Pantothenate. ATP + (R)-Pantoate + beta-Alanine <=> AMP + Diphosphate + Pantothenate (R02473, EC 6.3.2.1). Catalysed by pantoate--beta-alanine ligase: panC (PPSQR21_028710).
L-Aspartate => beta-Alanine. L-Aspartate <=> beta-Alanine + CO2 (R00489, EC 4.1.1.11). Catalysed by aspartate 1-decarboxylase: panD (PPSQR21_028700).
3-Aminopropanal => beta-Alanine. 3-Aminopropanal + NAD+ + H2O <=> beta-Alanine + NADH + H+ (R00904, EC 1.2.1.3). Catalysed by aldehyde dehydrogenase (NAD+): putA (PPSQR21_000790), PPSQR21_037100.
4-Aminobutyraldehyde => 4-Aminobutanoate. 4-Aminobutyraldehyde + NAD+ + H2O <=> 4-Aminobutanoate + NADH + H+ (R02549, EC 1.2.1.3). Catalysed by aldehyde dehydrogenase (NAD+): putA, PPSQR21_037100.

Name of this pathway: beta-Alanine metabolism - Paenibacillus polymyxa SQR-21
KEGG pathway ppq00410
Class: Metabolism > Metabolism of other amino acids
